One subsystem of oxidative_stress_state (tracykuper/mimics), a genome-scale metabolic model of Pseudomonas aeruginosa UCBPP-PA14: 3 reactions and 5 genes.

1. Sulfate adenyltransferase, EC 2.7.7.4
   H2O + ATP + GTP + Sulfate -> Phosphate + PPi + GDP + APS + H+  (default)
   Genes: cysD [PA14_57720] and cysN [PA14_57710]

2. APSR, EC 1.8.4.10
   APS + trdrd -> AMP + Sulfite + trdox  (default)
   Genes: cysH [PA14_41840]
   Note: *JAB 01/20/13 - This reaction enabled both cysteine and methionine synthesis on glc-min media

3. Sulfite reductase  NADPH2, EC 1.8.1.2, 1.8.2.2
   3 NADPH + 4 H+ + Sulfite -> 3 H2O + 3 NADP + H2S  (default)
   Genes: cysI [PA14_40770] or PA14_26485 or cysI [PA14_10550]
   Note: *JAB 06/29/14 - NADPH specific according to MetaCyc

Genes: cysI, PA14_26485, cysD, cysN, cysH

Subsystem: Sulfur metabolism